Taurine and hypotaurine metabolism - Thauera sp. JM12B12
KEGG pathway thaj00430
Organism: Thauera sp. JM12B12 (Prokaryotes > Bacteria > Betaproteobacteria > Thauera)
The steps and any description are KEGG's general ones. This genome's genes are matched to them by orthology.
Only part of this genome's gene assignments is listed here.
Class: Metabolism > Metabolism of other amino acids

Reactions:
- Sulfoacetaldehyde => Acetyl phosphate + Sulfite. Sulfoacetaldehyde + Orthophosphate <=> Acetyl phosphate + Sulfite (R05651, EC 2.3.3.15). Catalysed by sulfoacetaldehyde acetyltransferase: xsc (AAG895_02060), xsc (AAG895_02170).
